blankName (saracardoso/Metabolic_Models): Propanoate metabolism
Organism: Homo sapiens
21 reactions and 45 genes.

- ATP + CoA + propanoate -> AMP + PPi + propanoyl-CoA in the cytosol. MAR00153 (EC 6.2.1.17, 6.2.1.1, 3.1.2.2), encoded by ACSS3 or ACSS2 or ACSS1. PMID 11013297, 11013297, 10843999, 11150295, 1924964, 2009071, 7341659. Closed in the default model.
- AMP + H+ + propanoyl-CoA -> CoA + propinol adenylate in the cytosol. MAR04331 (EC 6.2.1.17, 6.2.1.1), encoded by ACSS3 or ACSS2 or ACSS1. PMID 10843999, 1924964, 2009071, 2884217, 7341659. Closed in the default model.
- H2O + OAA + propanoyl-CoA -> 2-methylcitrate + CoA + H+ in the cytosol. MAR08078, no gene assigned.
- 2-oxobutyrate + CoA + NAD+ -> CO2 + NADH + propanoyl-CoA in the mitochondria. MAR03800 (EC 1.2.7.2), encoded by BCKDHB and DLD and DBT and BCKDHA. PMID 2649080, 283398, 3718468, 9381974. Closed in the default model.
- FAD + propanoyl-CoA -> acrylyl-CoA + FADH2 in the mitochondria. MAR03212 (EC 1.3.99.3), encoded by ACAD10 or ACADM or ACADS or ACAD8 or ACAD9 or ACADSB or ACAD11. Closed in the default model.
- AMP + PPi + propanoyl-CoA -> ATP + CoA + propanoate in the mitochondria. MAR03797 (EC 6.2.1.17), encoded by ACSS3 or ACSS2 or ACSS1. PMID 10843999, 11150295, 1924964, 2009071, 7341659. Closed in the default model.
- ATP + H+ + propanoate -> PPi + propinol adenylate in the mitochondria. MAR04460 (EC 6.2.1.1, 6.2.1.17), encoded by ACSS3 or ACSS2 or ACSS1. PMID 10843999, 1924964, 2009071, 2884217, 7341659. Closed in the default model.
- 2 propanoyl-CoA <-> CoA + 2-Methyl-3-Oxo-Valeryl Coenzyme A in the mitochondria. Formation of 2-Methyl-3-Oxo-Valeryl Coa (EC 2.3.1.9), encoded by ACAT1.
- H2O + 2-Methyl-3-Oxo-Valeryl Coenzyme A -> CoA + H+ + 2-Methyl-3-Oxo-Valerate in the mitochondria. Formation of 2-Methyl-3-Oxo-Valerate, no gene assigned.
- H+ + malonyl-CoA -> acetyl-CoA + CO2 in the cytosol. MAR04105 (EC 4.1.1.9), encoded by MLYCD. PMID 101148, 10455107, 15003260, 4180063, 4731972, 5578610, 9869665.
- H+ + malonyl-CoA -> acetyl-CoA + CO2 in the mitochondria. MAR04106 (EC 4.1.1.9), encoded by MLYCD. PMID 101148, 10455107, 15003260, 4180063, 4731972, 5578610, 9869665.
- H+ + malonyl-CoA -> acetyl-CoA + CO2 in the peroxisome. MAR04107 (EC 4.1.1.9), encoded by MLYCD. PMID 101148, 10455107, 15003260, 4180063, 4731972, 5578610, 9869665.
- ATP + H+ + propanoate -> PPi + propinol adenylate in the cytosol. MAR04459 (EC 6.2.1.1, 6.2.1.17), encoded by ACSS3 or ACSS2 or ACSS1. PMID 10843999, 1924964, 2009071, 2884217, 7341659. Closed in the default model.
- acetoacetate + H+ -> acetone + CO2 in the mitochondria. MAR04464 (EC 4.1.1.4), no gene assigned. PMID 4076528, 4624981, 963888.
- 3-hydroxypropionyl-CoA + H2O -> CoA + H+ + hydracrylate in the mitochondria. MAR04741 (EC 3.1.2.4), encoded by HIBCH. PMID 10989434, 8188708, 8824301.
- hydracrylate + NAD+ -> 3-oxopropanoate + H+ + NADH in the mitochondria. MAR04497 (EC 1.1.1.59), encoded by DHCR24. PMID 13672942.
- 3-oxopropanoate + CoA + NAD+ -> acetyl-CoA + CO2 + NADH in the mitochondria. MAR04282 (EC 1.2.1.18, 1.2.1.27), encoded by ALDH6A1. PMID 10989432, 1527093, 2768248, 4285894.
- 2 H+ + malonyl-CoA + NADPH -> H2O + NADP+ + 3-oxopropionyl-CoA in the mitochondria. MAR09803, no gene assigned. Closed in the default model.
- 3-hydroxypropionyl-CoA + NADP+ -> H+ + NADPH + 3-oxopropionyl-CoA in the mitochondria. MAR09804 (EC 1.1.1.-), encoded by HSD17B14 or HSD3B7 or DHRS2 or HTATIP2 or RDH10 or MDH1B or RDH12 or CBR4 or CTBP1 or RDH13 or BDH2 or HSD11B1L or SDR9C7 or SDR16C5 or HSD11B2 or SDR42E2 or SDR42E1 or WWOX or AKR1C1 or ADH5 or AKR1B10 or HSD17B11 or AKR1C4 or HSD17B8 or AKR1B15 or RDH14. Closed in the default model.
- ATP + CoA + propanoate -> ADP + Pi + propanoyl-CoA in the cytosol. Acetate Coenzyme A Ligase (ADP-Forming) (EC 6.2.1.13), encoded by ACSS2. PMID 10843999. Closed in the default model.
- H+ + NADH + 2-Methyl-3-Oxo-Valerate <-> NAD+ + 2-Methyl-3-Hydroxy-Valerate in the cytosol. Formation of 2-Methyl-3-Hydroxy-Valerate, no gene assigned.